One subsystem of P2_A3 (Mvgnu/glyclact), a genome-scale metabolic model of an organism or community that the file does not name: 3 reactions and 2 genes.
The model file names no subsystems; reactions are grouped by the subsystem or pathway that their identifiers have in BiGG, VMH, KEGG or MetaCyc, so a group may be only a fragment of its pathway.

1. Glycolate oxidase, EC 1.1.3.15
   Glycolate + O2 → Glyoxylate + Hydrogen peroxide  (cytosol)
   Genes: JCDJINHA_02219
   Rhea 25311, 25312; KEGG R00475; MetaNetX MNXR100338

2. Glyoxylate oxidase
   Glyoxylate + H2O + NAD+ → 2 H+ + NADH + Oxalate  (cytosol)
   MetaNetX MNXR100304

3. (3R)-3-Hydroxybutanoyl-CoA hydro-lyase, EC 4.2.1.55
   (R)-3-Hydroxybutyryl-CoA ⇌ Crotonoyl-CoA + H2O  (cytosol)
   Genes: JCDJINHA_01571
   MetaNetX MNXR94890

Genes: JCDJINHA_02219, JCDJINHA_01571

Subsystem: Glyoxylate and dicarboxylate metabolism